One subsystem of iYL1228 strain model KP12781, a genome-scale metabolic model of Klebsiella pneumoniae strain KP12781: 8 reactions and 10 genes.

1. Alanine racemase, EC 5.1.1.1
   L-Alanine ⇌ D-Alanine  (cytosol)
   Genes: alr [KPN_04440] or alr [KPN_02308]

2. L-asparaginase, EC 3.5.1.1, 3.5.1.38, 3.5.5.4
   L-Asparagine + H2O → L-Aspartate + Ammonium  (periplasm)
   Genes: KPN_01165

3. Valine-pyruvate aminotransferase, EC 2.6.1.66
   3-Methyl-2-oxobutanoate + L-Alanine → Pyruvate + L-Valine  (cytosol)
   Genes: avtA [KPN_03936]

4. L-asparaginase, EC 3.5.1.1, 3.5.1.38, 3.5.5.4
   L-Asparagine + H2O → L-Aspartate + Ammonium  (cytosol)
   Genes: ansA [KPN_01203] or ybiK [KPN_00861]

5. Asparagine synthase (glutamine-hydrolysing), EC 6.3.5.4
   L-Aspartate + ATP C10H12N5O13P3 + L-Glutamine + H2O → AMP C10H12N5O7P + L-Asparagine + L-Glutamate + H+ + Diphosphate  (cytosol)
   Genes: asnB [KPN_00695]

6. Aspartate transaminase, EC 2.6.1.1
   2-Oxoglutarate + L-Aspartate ⇌ L-Glutamate + Oxaloacetate  (cytosol)
   Genes: ybdL [KPN_00645] or aspC [KPN_00955]

7. Asparagine synthetase, EC 6.3.1.1, 6.3.5.4
   L-Aspartate + ATP C10H12N5O13P3 + Ammonium → AMP C10H12N5O7P + L-Asparagine + H+ + Diphosphate  (cytosol)
   Genes: asnA [KPN_04149]

8. L-aspartase, EC 4.3.1.1
   L-Aspartate → Fumarate + Ammonium  (cytosol)
   Genes: aspA [KPN_04529]

Subsystem: Alanine and Aspartate Metabolism